# De Novo Triacylglycerol Biosynthesis TG(20:0/18:2(9Z,12Z)/24:1(15Z)) (SMP0133672)

Organism: Mus musculus
Category: Metabolite Pathway / Metabolic

## Description
A triglyceride (TG, triacylglycerol, TAG, or triacylglyceride) is an ester derived from glycerol and three fatty acids. Triglycerides are the main constituents of body fat in humans and other animals, as well as vegetable fat. They are also present in the blood to enable the bidirectional transference of adipose fat and blood glucose from the liver, and are a major component of human skin oils. (Wikipedia) De novo biosynthesis of triglycerides is also known as the phosphatidic acid pathway, and it is mainly associated with the liver and adipose tissue. All membrane-localized enzymes are coloured dark green in the image. First, dihydroxyacetone phosphate (or glycerone phosphate) from glycolysis is used by the cytosolic enzyme glycerol-3-phosphate dehydrogenase [NAD(+)] to synthesize sn-glycerol 3-phosphate. Second, the mitochondrial outer membrane enzyme glycerol-3-phosphate acyltransferase esterifies an acyl-group to the sn-1 position of sn-glycerol 3-phosphate to form 1-acyl-sn-glycerol 3-phosphate (lysophosphatidic acid or LPA). The next three steps are localized to the endoplasmic reticulum membrane. The enzyme 1-acyl-sn-glycerol-3-phosphate acyltransferase converts LPA into phosphatidic acid (1,2-diacyl-sn-glycerol 3-phosphate) by esterifying an acyl-group to the sn-2 position of the glycerol backbone. Next, magnesium-dependent phosphatidate phosphatase catalyzes the conversion of phosphatidic acid into diacylglycerol. Last, the enzyme diacylglycerol O-acyltransferase synthesizes triacylglycerol from diacylglycerol and a fatty acyl-CoA.

## Proteins
Glycerol-3-phosphate dehydrogenase [NAD(+)], cytoplasmic (Gpd1, P13707); Glycerol-3-phosphate dehydrogenase [NAD(+)], cytoplasmic (Gpd1, Q5DTS5); Glycerol-3-phosphate acyltransferase; 1-acyl-sn-glycerol-3-phosphate acyltransferase

## Genes in the diagram
Gpam, Agpat1, Lpin1, Dgat1

## Metabolites
Coenzyme A; DG(20:0/18:2(9Z,12Z)/0:0); Dihydroxyacetone phosphate; Eicosanoyl-CoA; Glycerol 3-phosphate; Hydrogen Ion; Linoleoyl-CoA; LysoPA(20:0/0:0); NAD; NADH; Nervonoyl-CoA; PA(20:0/18:2(9Z,12Z)); Phosphate; TG(20:0/18:2(9Z,12Z)/24:1(15Z)); Water

## Reactions among these elements
1. Dihydroxyacetone phosphate + NADH => Glycerol 3-phosphate + NAD; catalyst: Glycerol-3-phosphate dehydrogenase [NAD(+)], cytoplasmic (Gpd1)
2. Eicosanoyl-CoA + Glycerol 3-phosphate => Coenzyme A + LysoPA(20:0/0:0); catalyst: Glycerol-3-phosphate acyltransferase (Gpam)
3. LysoPA(20:0/0:0) + Linoleoyl-CoA => Coenzyme A + PA(20:0/18:2(9Z,12Z)); catalyst: 1-Acyl-sn-glycerol-3-phosphate acyltransferase
4. PA(20:0/18:2(9Z,12Z)) + Water => DG(20:0/18:2(9Z,12Z)/0:0) + Phosphate; catalyst: Phosphatidate phosphatase
5. DG(20:0/18:2(9Z,12Z)/0:0) + Nervonoyl-CoA => TG(20:0/18:2(9Z,12Z)/24:1(15Z)) + Coenzyme A; catalyst: Diacylglycerol O-acyltransferase

## References
PMID 3027100, PMID 3755721, PMID 3015943, PMID 1721057, PMID 16682971, PMID 16141072, PMID 9299423, PMID 14656967, PMID 15367102, PMID 11792863, PMID 11138012, PMID 9789033